# Cardiolipin Biosynthesis CL(12:0/14:1(11Z)/16:1(9Z)/28:0) (PW006470)

Organism: Saccharomyces cerevisiae S288C
Source: YMDB

## Proteins
Probable 1-acyl-sn-glycerol-3-phosphate acyltransferase (SLC1, YDL052C, P33333); Glycerol-3-phosphate O-acyltransferase 1 (GPT1, YBL011W, P32784); Glycerol-3-phosphate O-acyltransferase 2 (GPT2, YKR067W, P36148); Lysophospholipid acyltransferase (ALE1, YOR175C, Q08548); CDP-diacylglycerol--glycerol-3-phosphate 3-phosphatidyltransferase (PGS1, YCL004W, P25578); Phosphatidate cytidylyltransferase (CDS1, YBR029C, P38221); Cardiolipin synthase (CRD1, YDL142C, Q07560); Lipase 5 (TGL5, YOR081C, Q12043); Lipase 4 (TGL4, YKR089C, P36165); Phosphatidylglycerophosphatase GEP4, mitochondrial (GEP4, YHR100C, P38812); Taz1p (N1NWI7); Cld1p (N1P9W4); Mitochondrial distribution and morphology protein 35 (MDM35, YKL053C-A, O60200); Mitochondrial distribution and morphology protein 10 (MDM10, YAL010C, P18409); Maintenance of mitochondrial morphology protein 1 (MMM1, YLL006W, P41800); Mitochondrial distribution and morphology protein 34 (MDM34, YGL219C, P53083); Phosphatidate cytidylyltransferase, mitochondrial (TAM41, YGR046W, P53230); Protein UPS1, mitochondrial (UPS1, YLR193C, Q05776); Lysophosphatidic acid:oleoyl-CoA acyltransferase 1 (LOA1, YPR139C, Q06508); Mitochondrial distribution and morphology protein 12 (MDM12, YOL009C, Q92328)

## Metabolites
Coenzyme A; Glycerol 3-phosphate; Pyrophosphate; LPA(16:0/0:0); Cytidine triphosphate; Palmityl-CoA; Dihydroxyacetone phosphate; Cytidine monophosphate; NADPH; NADP; hexadec-2-enoyl-CoA; palmitoyl-CoA; hydron; water; phosphate; PA(16:0/16:1(9Z)); CL(12:0/14:1(11Z)/16:1(9Z)/28:0); 1-MLCL(0:0/16:0/16:0/16:0); 2-MLCL(16:0/16:0/16:0/0:0); CDP-DG(12:0/14:1(11Z)); CDP-DG(16:1(9Z)/28:0); PA(12:0/14:1(11Z)); PGP(16:0/16:0); PG(16:0/16:0); Glycerone phosphate

## Reactions of these enzymes among the pathway's metabolites
1. PA(12:0/14:1(11Z)) + Hydrogen Ion + Cytidine triphosphate => Pyrophosphate + CDP-DG(12:0/14:1(11Z)); enzyme: Phosphatidate cytidylyltransferase (CDS1), Phosphatidate cytidylyltransferase, mitochondrial (TAM41)
2. CDP-DG(12:0/14:1(11Z)) + Glycerol 3-phosphate => PGP(16:0/16:0) + Hydrogen Ion + Cytidine monophosphate; enzyme: CDP-diacylglycerol--glycerol-3-phosphate 3-phosphatidyltransferase (PGS1)
3. PGP(16:0/16:0) + water => phosphate + PG(16:0/16:0); enzyme: Phosphatidylglycerophosphatase GEP4, mitochondrial (GEP4)
4. PG(16:0/16:0) + CDP-DG(16:1(9Z)/28:0) => Cytidine monophosphate + Hydrogen Ion + CL(12:0/14:1(11Z)/16:1(9Z)/28:0); enzyme: Cardiolipin synthase (CRD1)
5. CL(12:0/14:1(11Z)/16:1(9Z)/28:0) => 1-MLCL(0:0/16:0/16:0/16:0); enzyme: Cld1p (N1P9W4)
6. 2-MLCL(16:0/16:0/16:0/0:0) => CL(12:0/14:1(11Z)/16:1(9Z)/28:0); enzyme: Taz1p (N1NWI7)